beta-Lactam resistance - Bacillus sp. H15-1
KEGG pathway bach01501
Organism: Bacillus sp. H15-1 (Prokaryotes > Bacteria > Bacilli > Bacillus)
Derived from the reference map by orthology, which does not show that the pathway is active here.
Only part of this genome's gene assignments is listed here.
Class: Human Diseases > Drug resistance: antimicrobial

The beta-lactam antibiotics are the most widely used group of antibiotics, which exert their effect by interfering with the structural crosslinking of peptidoglycans in bacterial cell walls. Over the past decades, a rapid increase in the number of beta-lactam-resistant clinical isolates is observed. Bacterial resistance to beta-lactam antibiotics can be achieved by any of the following strategies: producing inactivating enzymes called beta-lactamases, altering the beta-lactam targets of penicillin-binding proteins (PBPs), reducing transport of beta-lactams into the periplasmic space via changes in porins, and using the mechanisms for exclusion of beta-lactams by way of efflux pumps. Resistance may result from intrinsic properties of organisms, through gene mutations, and through plasmid- and transposon-specified genes.

Interactions and regulation (reference wiring, genes placed by orthology)
* Key: -> activation, -| inhibition, => induced expression, =| repressed expression, --- binding, -+- dissociation, ..> indirect effect, -/- lost interaction, ... state change.
* beta-Lactam antibiotics -| BSZ43_01140 [abcA]

Genes
* BSZ43_01140: multidrug ABC transporter permease [K18104; EC 7.6.2.2]
